A KEGG organism pathway
Organism: Alteromonas macleodii ATCC 27126 (Prokaryotes > Bacteria > other Gammaproteobacteria > Alteromonas)
Derived from the reference map by orthology, which does not show that the pathway is active here.

[Reactions]
- (R)-2-Methylmalate <=> 2-Methylmaleate. (R)-2-Methylmalate <=> 2-Methylmaleate + H2O (R03896, EC 4.2.1.35). Catalysed by 3-isopropylmalate/(R)-2-methylmalate dehydratase small subunit: leuD (MASE_04085).
- 2-Methylmaleate <=> D-erythro-3-Methylmalate. 2-Methylmaleate + H2O <=> D-erythro-3-Methylmalate (R03898, EC 4.2.1.35). Catalysed by 3-isopropylmalate/(R)-2-methylmalate dehydratase small subunit: leuD.
- D-erythro-3-Methylmalate <=> 2-Oxobutanoate. 2-Oxobutanoate + CO2 + NADH + H+ <=> D-erythro-3-Methylmalate + NAD+ (R00994, EC 1.1.1.85). Catalysed by 3-isopropylmalate dehydrogenase: MASE_04100.
- Pyruvate => Parapyruvate. Parapyruvate <=> 2 Pyruvate (R00008, EC 4.1.3.17). Catalysed by 4-hydroxy-4-methyl-2-oxoglutarate aldolase: MASE_17580.
- Pyruvate => (S)-2-Acetolactate. (S)-2-Acetolactate + CO2 <=> 2 Pyruvate (R00226, EC 2.2.1.6). Catalysed by acetolactate synthase I/II/III large subunit: MASE_01975, MASE_17765; acetolactate synthase I/III small subunit: MASE_01980.
- Itaconate <=> Itaconyl-CoA. ATP + Itaconate + CoA <=> ADP + Orthophosphate + Itaconyl-CoA (R02404, EC 6.2.1.5). Catalysed by succinyl-CoA synthetase alpha subunit: MASE_09120; succinyl-CoA synthetase beta subunit: MASE_09115.

The pathway described above: C5-Branched dibasic acid metabolism - Alteromonas macleodii ATCC 27126
KEGG pathway amac00660
Class: Metabolism > Carbohydrate metabolism
